Glycerophospholipid metabolism in an organism or community that the file does not name
Subsystem of LS483372 (sDiegoMart/coralme), a genome-scale metabolic model of an organism or community that the file does not name. It holds 117 reactions and 18 genes.
The model file names no subsystems; reactions are grouped by the subsystem or pathway that their identifiers have in BiGG, VMH, KEGG or MetaCyc, so a group may be only a fragment of its pathway.

1. Acyl-(acyl carrier protein):phosphate acyltransferase (C12:0), EC 2.3.1.15
   Phosphate + H+ + Dodecanoyl-ACP (n-C12:0ACP) → Acyl carrier protein + Dodecanoly-phosphate (n-C12:0)  (cytosol)
   Genes: G_PA14_25670 [NCTC10038_04635] and G_PA14_25640 [NCTC10038_04638]

2. Acyl-phosphate:glycerol-3-phosphate acyltransferase (C12:0), EC 2.3.1.15
   Dodecanoly-phosphate (n-C12:0) + Glycerol 3-phosphate → Phosphate + H+ + 1-dodecanoyl-sn-glycerol 3-phosphate  (cytosol)
   Genes: G_PA14_07580 [NCTC10038_05551]

3. 1-tetradecanoyl-sn-glycerol 3-phosphate O-acyltransferase (n-C12:0), EC 2.3.1.51
   Dodecanoyl-ACP (n-C12:0ACP) + 1-dodecanoyl-sn-glycerol 3-phosphate → Acyl carrier protein + 1,2-didodecanoyl-sn-glycerol 3-phosphate  (cytosol)
   Genes: G_PA14_00060 [NCTC10038_00011] or G_PA14_56570 [NCTC10038_01571]

4. CDP-diacylglycerol synthetase (n-C12:0), EC 2.7.7.41
   H+ + CTP + 1,2-didodecanoyl-sn-glycerol 3-phosphate → Diphosphate + CDP-1,2-didodecanoylglycerol  (cytosol)
   Genes: G_PA14_17120 [NCTC10038_01455]

5. Phosphatidylglycerol synthase (n-C12:0), EC 2.7.8.5
   Glycerol 3-phosphate + CDP-1,2-didodecanoylglycerol → H+ + CMP + Phosphatidylglycerophosphate (didodecanoyl, n-C12:0)  (cytosol)
   Genes: G_PA14_30670 [NCTC10038_02312]

6. Phosphatidylglycerol phosphate phosphatase (n-C14:0), EC 3.1.3.27
   H2O + Phosphatidylglycerophosphate (didodecanoyl, n-C12:0) → Phosphate + Phosphatidylglycerol (didodecanoyl, n-C12:0)  (cytosol)
   Genes: G_PA14_11470 [PA14_11470]

7. Phosphatidylserine syntase (n-C12:0), EC 2.7.8.8
   L-Serine + CDP-1,2-didodecanoylglycerol → H+ + CMP + Phosphatidylserine (didodecanoyl, n-C12:0)  (cytosol)
   Genes: G_PA14_62120 [NCTC10038_05179]

8. Phosphatidylserine decarboxylase (n-C12:0), EC 4.1.1.65
   H+ + Phosphatidylserine (didodecanoyl, n-C12:0) → Phosphatidylethanolamine (didodecanoyl, n-C12:0) + CO2  (cytosol)
   Genes: G_PA14_65500 [NCTC10038_00551]

9. Acyl-(acyl carrier protein):phosphate acyltransferase (C14:0), EC 2.3.1.15
   Phosphate + H+ + Myristoyl-ACP (n-C14:0ACP) → Acyl carrier protein + Tetradecanoyl-phosphate (n-C14:0)  (cytosol)
   Genes: G_PA14_25670 [NCTC10038_04635] and G_PA14_25640 [NCTC10038_04638]

10. Acyl-phosphate:glycerol-3-phosphate acyltransferase (C14:0), EC 2.3.1.15
   Tetradecanoyl-phosphate (n-C14:0) + Glycerol 3-phosphate → Phosphate + H+ + 1-tetradecanoyl-sn-glycerol 3-phosphate  (cytosol)
   Genes: G_PA14_07580 [NCTC10038_05551]

11. 1-tetradecanoyl-sn-glycerol 3-phosphate O-acyltransferase (n-C14:0), EC 2.3.1.51
   Myristoyl-ACP (n-C14:0ACP) + 1-tetradecanoyl-sn-glycerol 3-phosphate → Acyl carrier protein + 1,2-ditetradecanoyl-sn-glycerol 3-phosphate  (cytosol)
   Genes: G_PA14_00060 [NCTC10038_00011] or G_PA14_56570 [NCTC10038_01571]

12. CDP-diacylglycerol synthetase (n-C14:0), EC 2.7.7.41
   H+ + CTP + 1,2-ditetradecanoyl-sn-glycerol 3-phosphate → Diphosphate + CDP-1,2-ditetradecanoylglycerol  (cytosol)
   Genes: G_PA14_17120 [NCTC10038_01455]

13. Phosphatidylglycerol synthase (n-C14:0), EC 2.7.8.5
   Glycerol 3-phosphate + CDP-1,2-ditetradecanoylglycerol → H+ + CMP + Phosphatidylglycerophosphate (ditetradecanoyl, n-C14:0)  (cytosol)
   Genes: G_PA14_30670 [NCTC10038_02312]

14. Phosphatidylserine syntase (n-C14:0), EC 2.7.8.8
   L-Serine + CDP-1,2-ditetradecanoylglycerol → H+ + CMP + Phosphatidylserine (ditetradecanoyl, n-C14:0)  (cytosol)
   Genes: G_PA14_62120 [NCTC10038_05179]

15. Phosphatidylserine decarboxylase (n-C14:0), EC 4.1.1.65
   H+ + Phosphatidylserine (ditetradecanoyl, n-C14:0) → Phosphatidylethanolamine (ditetradecanoyl, n-C14:0) + CO2  (cytosol)
   Genes: G_PA14_65500 [NCTC10038_00551]

16. Acyl-(acyl carrier protein):phosphate acyltransferase (C14:1), EC 2.3.1.15
   Phosphate + H+ + Cis-tetradec-7-enoyl-[acyl-carrier protein] (n-C14:1) → Acyl carrier protein + Tetradecanoyl-phosphate (n-C14:1)  (cytosol)
   Genes: G_PA14_25670 [NCTC10038_04635] and G_PA14_25640 [NCTC10038_04638]

17. Acyl-phosphate:glycerol-3-phosphate acyltransferase (C14:1), EC 2.3.1.15
   Tetradecanoyl-phosphate (n-C14:1) + Glycerol 3-phosphate → Phosphate + H+ + 1-tetradec-7-enoyl-sn-glycerol 3-phosphate  (cytosol)
   Genes: G_PA14_07580 [NCTC10038_05551]

18. 1-tetradec-7-enoyl-sn-glycerol 3-phosphate O-acyltransferase (n-C14:1), EC 2.3.1.51
   Cis-tetradec-7-enoyl-[acyl-carrier protein] (n-C14:1) + 1-tetradec-7-enoyl-sn-glycerol 3-phosphate → Acyl carrier protein + 1,2-ditetradec-7-enoyl-sn-glycerol 3-phosphate  (cytosol)
   Genes: G_PA14_00060 [NCTC10038_00011] or G_PA14_56570 [NCTC10038_01571]

19. CDP-diacylglycerol synthetase (n-C14:1), EC 2.7.7.41
   H+ + CTP + 1,2-ditetradec-7-enoyl-sn-glycerol 3-phosphate → Diphosphate + CDP-1,2-ditetradec-7-enoylglycerol  (cytosol)
   Genes: G_PA14_17120 [NCTC10038_01455]

20. Phosphatidylglycerol synthase (n-C14:1), EC 2.7.8.5
   Glycerol 3-phosphate + CDP-1,2-ditetradec-7-enoylglycerol → H+ + CMP + Phosphatidylglycerophosphate (ditetradec-7-enoyl, n-C14:1)  (cytosol)
   Genes: G_PA14_30670 [NCTC10038_02312]

21. Phosphatidylserine syntase (n-C14:1), EC 2.7.8.8
   L-Serine + CDP-1,2-ditetradec-7-enoylglycerol → H+ + CMP + Phosphatidylserine (ditetradec-7-enoyl, n-C14:1)  (cytosol)
   Genes: G_PA14_62120 [NCTC10038_05179]

22. Phosphatidylserine decarboxylase (n-C14:1), EC 4.1.1.65
   H+ + Phosphatidylserine (ditetradec-7-enoyl, n-C14:1) → Phosphatidylethanolamine (ditetradec-7-enoyl, n-C14:1) + CO2  (cytosol)
   Genes: G_PA14_65500 [NCTC10038_00551]

23. Acyl-(acyl carrier protein):phosphate acyltransferase (C16:0), EC 2.3.1.15
   Phosphate + H+ + Palmitoyl-ACP (n-C16:0ACP) → Acyl carrier protein + Hexadecanoyl-phosphate (n-C16:0)  (cytosol)
   Genes: G_PA14_25670 [NCTC10038_04635] and G_PA14_25640 [NCTC10038_04638]

24. Acyl-phosphate:glycerol-3-phosphate acyltransferase (C16:0), EC 2.3.1.15
   Hexadecanoyl-phosphate (n-C16:0) + Glycerol 3-phosphate → Phosphate + H+ + 1-hexadecanoyl-sn-glycerol 3-phosphate  (cytosol)
   Genes: G_PA14_07580 [NCTC10038_05551]

25. 1-hexadecanoyl-sn-glycerol 3-phosphate O-acyltransferase (n-C16:0), EC 2.3.1.51
   Palmitoyl-ACP (n-C16:0ACP) + 1-hexadecanoyl-sn-glycerol 3-phosphate → Acyl carrier protein + 1,2-dihexadecanoyl-sn-glycerol 3-phosphate  (cytosol)
   Genes: G_PA14_00060 [NCTC10038_00011] or G_PA14_56570 [NCTC10038_01571]

26. CDP-diacylglycerol synthetase (n-C16:0), EC 2.7.7.41
   H+ + CTP + 1,2-dihexadecanoyl-sn-glycerol 3-phosphate → Diphosphate + CDP-1,2-dihexadecanoylglycerol  (cytosol)
   Genes: G_PA14_17120 [NCTC10038_01455]

27. Phosphatidylglycerol synthase (n-C16:0), EC 2.7.8.5
   Glycerol 3-phosphate + CDP-1,2-dihexadecanoylglycerol → H+ + CMP + Phosphatidylglycerophosphate (dihexadecanoyl, n-C16:0)  (cytosol)
   Genes: G_PA14_30670 [NCTC10038_02312]

28. Phosphatidylglycerol phosphate phosphatase (n-C16:0), EC 3.1.3.27
   H2O + Phosphatidylglycerophosphate (dihexadecanoyl, n-C16:0) → Phosphate + Phosphatidylglycerol (dihexadecanoyl, n-C16:0)  (cytosol)
   Genes: G_PA14_11470 [PA14_11470]

29. Phosphatidylserine syntase (n-C16:0), EC 2.7.8.8
   L-Serine + CDP-1,2-dihexadecanoylglycerol → H+ + CMP + Phosphatidylserine (dihexadecanoyl, n-C16:0)  (cytosol)
   Genes: G_PA14_62120 [NCTC10038_05179]

30. Phosphatidylserine decarboxylase (n-C16:0), EC 4.1.1.65
   H+ + Phosphatidylserine (dihexadecanoyl, n-C16:0) → Phosphatidylethanolamine (dihexadecanoyl, n-C16:0) + CO2  (cytosol)
   Genes: G_PA14_65500 [NCTC10038_00551]

31. Acyl-(acyl carrier protein):phosphate acyltransferase (C16:1), EC 2.3.1.15
   Phosphate + H+ + Cis-hexadec-9-enoyl-[acyl-carrier protein] (n-C16:1) → Acyl carrier protein + Hexadecanoyl-phosphate (n-C16:1)  (cytosol)
   Genes: G_PA14_25670 [NCTC10038_04635] and G_PA14_25640 [NCTC10038_04638]

32. Acyl-phosphate:glycerol-3-phosphate acyltransferase (C16:1), EC 2.3.1.15
   Hexadecanoyl-phosphate (n-C16:1) + Glycerol 3-phosphate → Phosphate + H+ + 1-hexadec-9-enoyl-sn-glycerol 3-phosphate  (cytosol)
   Genes: G_PA14_07580 [NCTC10038_05551]

33. 1-hexadec-7-enoyl-sn-glycerol 3-phosphate O-acyltransferase (n-C16:1), EC 2.3.1.51
   Cis-hexadec-9-enoyl-[acyl-carrier protein] (n-C16:1) + 1-hexadec-9-enoyl-sn-glycerol 3-phosphate → Acyl carrier protein + 1,2-dihexadec-9-enoyl-sn-glycerol 3-phosphate  (cytosol)
   Genes: G_PA14_00060 [NCTC10038_00011] or G_PA14_56570 [NCTC10038_01571]

34. CDP-diacylglycerol synthetase (n-C16:1), EC 2.7.7.41
   H+ + CTP + 1,2-dihexadec-9-enoyl-sn-glycerol 3-phosphate → Diphosphate + CDP-1,2-dihexadec-9-enoylglycerol  (cytosol)
   Genes: G_PA14_17120 [NCTC10038_01455]

35. Phosphatidylglycerol synthase (n-C16:1), EC 2.7.8.5
   Glycerol 3-phosphate + CDP-1,2-dihexadec-9-enoylglycerol → H+ + CMP + Phosphatidylglycerophosphate (dihexadec-9-enoyl, n-C16:1)  (cytosol)
   Genes: G_PA14_30670 [NCTC10038_02312]

36. Phosphatidylglycerol phosphate phosphatase (n-C16:1), EC 3.1.3.27
   H2O + Phosphatidylglycerophosphate (dihexadec-9-enoyl, n-C16:1) → Phosphate + Phosphatidylglycerol (dihexadec-9-enoyl, n-C16:1)  (cytosol)
   Genes: G_PA14_11470 [PA14_11470]

37. Phosphatidylserine syntase (n-C16:1), EC 2.7.8.8
   L-Serine + CDP-1,2-dihexadec-9-enoylglycerol → H+ + CMP + Phosphatidylserine (dihexadec-9-enoyl, n-C16:1)  (cytosol)
   Genes: G_PA14_62120 [NCTC10038_05179]

38. Phosphatidylserine decarboxylase (n-C16:1), EC 4.1.1.65
   H+ + Phosphatidylserine (dihexadec-9-enoyl, n-C16:1) → Phosphatidylethanolamine (dihexadec-9enoyl, n-C16:1) + CO2  (cytosol)
   Genes: G_PA14_65500 [NCTC10038_00551]

39. Phosphatidate phosphatase (n-C16:1)
   H2O + 1,2-dihexadec-9-enoyl-sn-glycerol 3-phosphate → Phosphate + 1,2-Diacyl-sn-glycerol (dihexadec-9-enoyl, n-C16:1)  (cytosol)

40. Diacylglycerol kinase (n-C16:1), EC 2.7.1.107
   ATP + 1,2-Diacyl-sn-glycerol (dihexadec-9-enoyl, n-C16:1) → ADP + H+ + 1,2-dihexadec-9-enoyl-sn-glycerol 3-phosphate  (cytosol)
   Genes: G_PA14_17675 [NCTC10038_01384]

41. Acyl-(acyl carrier protein):phosphate acyltransferase (C18:0), EC 2.3.1.15
   Phosphate + H+ + Octadecanoyl-ACP (n-C18:0ACP) → Acyl carrier protein + Octadecanoyl-phosphate (n-C18:0)  (cytosol)
   Genes: G_PA14_25670 [NCTC10038_04635] and G_PA14_25640 [NCTC10038_04638]

42. Acyl-phosphate:glycerol-3-phosphate acyltransferase (C18:0), EC 2.3.1.15
   Octadecanoyl-phosphate (n-C18:0) + Glycerol 3-phosphate → Phosphate + H+ + 1-octadecanoyl-sn-glycerol 3-phosphate  (cytosol)
   Genes: G_PA14_07580 [NCTC10038_05551]

43. 1-octadecanoyl-sn-glycerol 3-phosphate O-acyltransferase (n-C18:0), EC 2.3.1.51
   Octadecanoyl-ACP (n-C18:0ACP) + 1-octadecanoyl-sn-glycerol 3-phosphate → Acyl carrier protein + 1,2-dioctadecanoyl-sn-glycerol 3-phosphate  (cytosol)
   Genes: G_PA14_00060 [NCTC10038_00011] or G_PA14_56570 [NCTC10038_01571]

44. CDP-diacylglycerol synthetase (n-C18:0), EC 2.7.7.41
   H+ + CTP + 1,2-dioctadecanoyl-sn-glycerol 3-phosphate → Diphosphate + CDP-1,2-dioctadecanoylglycerol  (cytosol)
   Genes: G_PA14_17120 [NCTC10038_01455]

45. Phosphatidylglycerol synthase (n-C18:0), EC 2.7.8.5
   Glycerol 3-phosphate + CDP-1,2-dioctadecanoylglycerol → H+ + CMP + Phosphatidylglycerophosphate (dioctadecanoyl, n-C18:0)  (cytosol)
   Genes: G_PA14_30670 [NCTC10038_02312]

46. Phosphatidylglycerol phosphate phosphatase (n-C18:0), EC 3.1.3.27
   H2O + Phosphatidylglycerophosphate (dioctadecanoyl, n-C18:0) → Phosphate + Phosphatidylglycerol (dioctadecanoyl, n-C18:0)  (cytosol)
   Genes: G_PA14_11470 [PA14_11470]

47. Phosphatidylserine syntase (n-C18:0), EC 2.7.8.8
   L-Serine + CDP-1,2-dioctadecanoylglycerol → H+ + CMP + Phosphatidylserine (dioctadecanoyl, n-C18:0)  (cytosol)
   Genes: G_PA14_62120 [NCTC10038_05179]

48. Phosphatidylserine decarboxylase (n-C18:0), EC 4.1.1.65
   H+ + Phosphatidylserine (dioctadecanoyl, n-C18:0) → Phosphatidylethanolamine (dioctadecanoyl, n-C18:0) + CO2  (cytosol)
   Genes: G_PA14_65500 [NCTC10038_00551]

49. Acyl-(acyl carrier protein):phosphate acyltransferase (C18:1), EC 2.3.1.15
   Phosphate + H+ + Cis-octadec-11-enoyl-[acyl-carrier protein] (n-C18:1) → Acyl carrier protein + Octadecanoyl-phosphate (n-C18:1)  (cytosol)
   Genes: G_PA14_25670 [NCTC10038_04635] and G_PA14_25640 [NCTC10038_04638]

50. Acyl-phosphate:glycerol-3-phosphate acyltransferase (C18:1), EC 2.3.1.15
   Octadecanoyl-phosphate (n-C18:1) + Glycerol 3-phosphate → Phosphate + H+ + 1-octadec-11-enoyl-sn-glycerol 3-phosphate  (cytosol)
   Genes: G_PA14_07580 [NCTC10038_05551]

51. 1-octadec-7-enoyl-sn-glycerol 3-phosphate O-acyltransferase (n-C18:1), EC 2.3.1.51
   Cis-octadec-11-enoyl-[acyl-carrier protein] (n-C18:1) + 1-octadec-11-enoyl-sn-glycerol 3-phosphate → Acyl carrier protein + 1,2-dioctadec-11-enoyl-sn-glycerol 3-phosphate  (cytosol)
   Genes: G_PA14_00060 [NCTC10038_00011] or G_PA14_56570 [NCTC10038_01571]

52. CDP-diacylglycerol synthetase (n-C18:1), EC 2.7.7.41
   H+ + CTP + 1,2-dioctadec-11-enoyl-sn-glycerol 3-phosphate → Diphosphate + CDP-1,2-dioctadec-11-enoylglycerol  (cytosol)
   Genes: G_PA14_17120 [NCTC10038_01455]

53. Phosphatidylglycerol synthase (n-C18:1), EC 2.7.8.5
   Glycerol 3-phosphate + CDP-1,2-dioctadec-11-enoylglycerol → H+ + CMP + Phosphatidylglycerophosphate (dioctadec-11-enoyl, n-C18:1)  (cytosol)
   Genes: G_PA14_30670 [NCTC10038_02312]

54. Phosphatidylglycerol phosphate phosphatase (n-C18:1), EC 3.1.3.27
   H2O + Phosphatidylglycerophosphate (dioctadec-11-enoyl, n-C18:1) → Phosphate + Phosphatidylglycerol (dioctadec-11-enoyl, n-C18:1)  (cytosol)
   Genes: G_PA14_11470 [PA14_11470]

55. Phosphatidylserine syntase (n-C18:1), EC 2.7.8.8
   L-Serine + CDP-1,2-dioctadec-11-enoylglycerol → H+ + CMP + Phosphatidylserine (dioctadec-11-enoyl, n-C18:1)  (cytosol)
   Genes: G_PA14_62120 [NCTC10038_05179]

56. Phosphatidylserine decarboxylase (n-C18:1), EC 4.1.1.65
   H+ + Phosphatidylserine (dioctadec-11-enoyl, n-C18:1) → Phosphatidylethanolamine (dioctadec-11-enoyl, n-C18:1) + CO2  (cytosol)
   Genes: G_PA14_65500 [NCTC10038_00551]

57. Phosphatidate phosphatase (n-C18:1)
   H2O + 1,2-dioctadec-11-enoyl-sn-glycerol 3-phosphate → Phosphate + 1,2-Diacyl-sn-glycerol (dioctadec-11-enoyl, n-C18:1)  (cytosol)

58. Diacylglycerol kinase (n-C18:1), EC 2.7.1.107
   ATP + 1,2-Diacyl-sn-glycerol (dioctadec-11-enoyl, n-C18:1) → ADP + H+ + 1,2-dioctadec-11-enoyl-sn-glycerol 3-phosphate  (cytosol)
   Genes: G_PA14_17675 [NCTC10038_01384]

59. Diacylglycerol kinase (n-C12:0), EC 2.7.1.107
   ATP + 1,2-Diacyl-sn-glycerol (didodecanoyl, n-C12:0) → ADP + H+ + 1,2-didodecanoyl-sn-glycerol 3-phosphate  (cytosol)
   Genes: G_PA14_17675 [NCTC10038_01384]

60. Diacylglycerol kinase (n-C14:0), EC 2.7.1.107
   ATP + 1,2-Diacyl-sn-glycerol (ditetradecanoyl, n-C14:0) → ADP + H+ + 1,2-ditetradecanoyl-sn-glycerol 3-phosphate  (cytosol)
   Genes: G_PA14_17675 [NCTC10038_01384]

61. Diacylglycerol kinase (n-C14:1), EC 2.7.1.107
   ATP + 1,2-Diacyl-sn-glycerol (ditetradec-7-enoyl, n-C14:1) → ADP + H+ + 1,2-ditetradec-7-enoyl-sn-glycerol 3-phosphate  (cytosol)
   Genes: G_PA14_17675 [NCTC10038_01384]

62. Diacylglycerol kinase (n-C16:0), EC 2.7.1.107
   ATP + 1,2-Diacyl-sn-glycerol (dihexadecanoyl, n-C16:0) → ADP + H+ + 1,2-dihexadecanoyl-sn-glycerol 3-phosphate  (cytosol)
   Genes: G_PA14_17675 [NCTC10038_01384]

63. Diacylglycerol kinase (n-C18:0), EC 2.7.1.107
   ATP + 1,2-Diacyl-sn-glycerol (dioctadecanoyl, n-C18:0) → ADP + H+ + 1,2-dioctadecanoyl-sn-glycerol 3-phosphate  (cytosol)
   Genes: G_PA14_17675 [NCTC10038_01384]

64. Glycerophosphodiester phosphodiesterase (Glycerophosphocholine), EC 3.1.4.2, 3.1.4.46
   H2O + Sn-Glycero-3-phosphocholine → H+ + Glycerol 3-phosphate + Choline  (cytosol)
   Genes: G_PA14_25400 [NCTC10038_01818]

65. Glycerol-3-phosphate acyltransferase (C12:0), EC 2.3.1.15
   Dodecanoyl-ACP (n-C12:0ACP) + Glycerol 3-phosphate → Acyl carrier protein + 1-dodecanoyl-sn-glycerol 3-phosphate  (cytosol)
   Genes: G_PA14_16860 [NCTC10038_01433]

66. Glycerol-3-phosphate acyltransferase (C14:0), EC 2.3.1.15
   Myristoyl-ACP (n-C14:0ACP) + Glycerol 3-phosphate → Acyl carrier protein + 1-tetradecanoyl-sn-glycerol 3-phosphate  (cytosol)
   Genes: G_PA14_16860 [NCTC10038_01433]

67. Glycerol-3-phosphate acyltransferase (C14:1), EC 2.3.1.15
   Cis-tetradec-7-enoyl-[acyl-carrier protein] (n-C14:1) + Glycerol 3-phosphate → Acyl carrier protein + 1-tetradec-7-enoyl-sn-glycerol 3-phosphate  (cytosol)
   Genes: G_PA14_16860 [NCTC10038_01433]

68. Glycerol-3-phosphate acyltransferase (C16:0), EC 2.3.1.15
   Palmitoyl-ACP (n-C16:0ACP) + Glycerol 3-phosphate → Acyl carrier protein + 1-hexadecanoyl-sn-glycerol 3-phosphate  (cytosol)
   Genes: G_PA14_16860 [NCTC10038_01433]

69. Glycerol-3-phosphate acyltransferase (C16:1), EC 2.3.1.15
   Cis-hexadec-9-enoyl-[acyl-carrier protein] (n-C16:1) + Glycerol 3-phosphate → Acyl carrier protein + 1-hexadec-9-enoyl-sn-glycerol 3-phosphate  (cytosol)
   Genes: G_PA14_16860 [NCTC10038_01433]

70. Glycerol-3-phosphate acyltransferase (C18:0), EC 2.3.1.15
   Octadecanoyl-ACP (n-C18:0ACP) + Glycerol 3-phosphate → Acyl carrier protein + 1-octadecanoyl-sn-glycerol 3-phosphate  (cytosol)
   Genes: G_PA14_16860 [NCTC10038_01433]

71. Glycerol-3-phosphate acyltransferase (C18:1), EC 2.3.1.15
   Cis-octadec-11-enoyl-[acyl-carrier protein] (n-C18:1) + Glycerol 3-phosphate → Acyl carrier protein + 1-octadec-11-enoyl-sn-glycerol 3-phosphate  (cytosol)
   Genes: G_PA14_16860 [NCTC10038_01433]

72. Glycerophosphodiester phosphodiesterase (Glycerophosphoserine), EC 3.1.4.46
   H2O + Glycerophosphoserine → H+ + L-Serine + Glycerol 3-phosphate  (cytosol)
   Genes: G_PA14_25400 [NCTC10038_01818]

73. Glycerophosphodiester phosphodiesterase (Glycerophosphoglycerol), EC 3.1.4.46
   H2O + Glycerophosphoglycerol → H+ + Glycerol + Glycerol 3-phosphate  (cytosol)
   Genes: G_PA14_25400 [NCTC10038_01818]

74. Glycerophosphodiester phosphodiesterase (Glycerophosphoinositol), EC 3.1.4.44, 3.1.4.46
   H2O + Sn-Glycero-3-phospho-1-inositol → H+ + Myo-Inositol + Glycerol 3-phosphate  (cytosol)
   Genes: G_PA14_25400 [NCTC10038_01818]

75. Lysophospholipase L1 (2-acylglycerophosphotidate, n-C12:0) (periplasm), EC 3.1.1.5, 3.1.2.-
   H2O + 1-dodecanoyl-sn-glycerol 3-phosphate → H+ + Dodecanoate (n-C12:0) + Glycerol 3-phosphate  (periplasm)
   Genes: G_PA14_27160 [NCTC10038_01924]

76. Lysophospholipase L1 (2-acylglycerophosphotidate, n-C14:0) (periplasm), EC 3.1.1.5, 3.1.2.-
   H2O + 1-tetradecanoyl-sn-glycerol 3-phosphate → H+ + Tetradecanoate (n-C14:0) + Glycerol 3-phosphate  (periplasm)
   Genes: G_PA14_27160 [NCTC10038_01924]

77. Lysophospholipase L1 (2-acylglycerophosphotidate, n-C14:1) (periplasm), EC 3.1.1.5, 3.1.2.-
   H2O + 1-tetradec-7-enoyl-sn-glycerol 3-phosphate → H+ + Tetradecenoate (n-C14:1) + Glycerol 3-phosphate  (periplasm)
   Genes: G_PA14_27160 [NCTC10038_01924]

78. Lysophospholipase L1 (2-acylglycerophosphotidate, n-C16:0) (periplasm), EC 3.1.1.5, 3.1.2.-
   H2O + 1-hexadecanoyl-sn-glycerol 3-phosphate → H+ + Hexadecanoate (n-C16:0) + Glycerol 3-phosphate  (periplasm)
   Genes: G_PA14_27160 [NCTC10038_01924]

79. Lysophospholipase L1 (2-acylglycerophosphotidate, n-C16:1) (periplasm), EC 3.1.1.5, 3.1.2.-
   H2O + 1-hexadec-9-enoyl-sn-glycerol 3-phosphate → H+ + Hexadecenoate (n-C16:1) + Glycerol 3-phosphate  (periplasm)
   Genes: G_PA14_27160 [NCTC10038_01924]

80. Lysophospholipase L1 (2-acylglycerophosphotidate, n-C18:0) (periplasm), EC 3.1.1.5, 3.1.2.-
   H2O + 1-octadecanoyl-sn-glycerol 3-phosphate → H+ + Octadecanoate (n-C18:0) + Glycerol 3-phosphate  (periplasm)
   Genes: G_PA14_27160 [NCTC10038_01924]

81. Lysophospholipase L1 (2-acylglycerophosphotidate, n-C18:1) (periplasm), EC 3.1.1.5, 3.1.2.-
   H2O + 1-octadec-11-enoyl-sn-glycerol 3-phosphate → H+ + Octadecenoate (n-C18:1) + Glycerol 3-phosphate  (periplasm)
   Genes: G_PA14_27160 [NCTC10038_01924]

82. Lysophospholipase L1 (2-acylglycerophosphoglycerol, n-C12:0) (periplasm), EC 3.1.1.5, 3.1.2.-
   H2O + 1-Acyl-sn-glycero-3-phosphoglycerol (n-C12:0) → H+ + Dodecanoate (n-C12:0) + Glycerophosphoglycerol  (periplasm)
   Genes: G_PA14_27160 [NCTC10038_01924]

83. Lysophospholipase L2 (2-acylglycerophosphoethanolamine, n-C16:0), EC 3.1.1.5
   H2O + 2-Acyl-sn-glycero-3-phosphoethanolamine (n-C16:0) → H+ + Hexadecanoate (n-C16:0) + Sn-Glycero-3-phosphoethanolamine  (cytosol)
   Genes: G_PA14_21320 [NCTC10038_04799]

84. Glycerophosphodiester phosphodiesterase (Glycerophosphoethanolamine), EC 3.1.4.2, 3.1.4.46
   H2O + Sn-Glycero-3-phosphoethanolamine → H+ + Glycerol 3-phosphate + Ethanolamine  (cytosol)
   Genes: G_PA14_25400 [NCTC10038_01818]

85. Lysophospholipase L2 (2-acylglycerophosphoethanolamine, n-C18:0), EC 3.1.1.5
   H2O + 2-Acyl-sn-glycero-3-phosphoethanolamine (n-C18:0) → H+ + Octadecanoate (n-C18:0) + Sn-Glycero-3-phosphoethanolamine  (cytosol)
   Genes: G_PA14_21320 [NCTC10038_04799]

86. Phosphatidylglycerol phosphate phosphatase (periplasm, n-C14:0), EC 3.1.3.27
   H2O + Phosphatidylglycerophosphate (didodecanoyl, n-C12:0) → Phosphate + Phosphatidylglycerol (didodecanoyl, n-C12:0)  (periplasm)
   Genes: G_PA14_11470 [PA14_11470]

87. Cardiolipin synthase (periplasmic, n-C12:0), EC 2.7.8.-
   2 Phosphatidylglycerol (didodecanoyl, n-C12:0) ⇌ Cardiolipin (tetradodecanoyl, n-C12:0) + Glycerol  (periplasm)
   Genes: G_PA14_71220 [NCTC10038_06070] or G_PA14_70110 [NCTC10038_05951]

88. Cardiolipin hydrolase (periplasm, n-C12:0)
   H2O + Cardiolipin (tetradodecanoyl, n-C12:0) → H+ + 1,2-didodecanoyl-sn-glycerol 3-phosphate + Phosphatidylglycerol (didodecanoyl, n-C12:0)  (periplasm)

89. Cardiolipin synthase (periplasmic, n-C14:0), EC 2.7.8.-
   2 Phosphatidylglycerol (ditetradecanoyl, n-C14:0) ⇌ Cardiolipin (tetratetradecanoyl, n-C14:0) + Glycerol  (periplasm)
   Genes: G_PA14_71220 [NCTC10038_06070] or G_PA14_70110 [NCTC10038_05951]

90. Cardiolipin hydrolase (periplasm, n-C14:0)
   H2O + Cardiolipin (tetratetradecanoyl, n-C14:0) → H+ + 1,2-ditetradecanoyl-sn-glycerol 3-phosphate + Phosphatidylglycerol (ditetradecanoyl, n-C14:0)  (periplasm)

91. Cardiolipin synthase (periplasmic, n-C14:1), EC 2.7.8.-
   2 Phosphatidylglycerol (ditetradec-7-enoyl, n-C14:1) ⇌ Cardiolipin (tetratetradec-7-enoyl, n-C14:1) + Glycerol  (periplasm)
   Genes: G_PA14_71220 [NCTC10038_06070] or G_PA14_70110 [NCTC10038_05951]

92. Cardiolipin hydrolase (periplasm, n-C14:1)
   H2O + Cardiolipin (tetratetradec-7-enoyl, n-C14:1) → H+ + 1,2-ditetradec-7-enoyl-sn-glycerol 3-phosphate + Phosphatidylglycerol (ditetradec-7-enoyl, n-C14:1)  (periplasm)

93. Cardiolipin synthase (periplasmic, n-C16:0), EC 2.7.8.-
   2 Phosphatidylglycerol (dihexadecanoyl, n-C16:0) ⇌ Cardiolipin (tetrahexadecanoyl, n-C16:0) + Glycerol  (periplasm)
   Genes: G_PA14_71220 [NCTC10038_06070] or G_PA14_70110 [NCTC10038_05951]

94. Cardiolipin hydrolase (periplasm, n-C16:0)
   H2O + Cardiolipin (tetrahexadecanoyl, n-C16:0) → H+ + Phosphatidylglycerol (dihexadecanoyl, n-C16:0) + 1,2-dihexadecanoyl-sn-glycerol 3-phosphate  (periplasm)

95. Phospholipase A2 (phosphatidylglycerol, n-C16:0) (periplasm)
   H2O + Phosphatidylglycerol (dihexadecanoyl, n-C16:0) → H+ + Hexadecanoate (n-C16:0) + 1-Acyl-sn-glycero-3-phosphoglycerol (n-C16:0)  (periplasm)

96. Lysophospholipase L1 (2-acylglycerophosphoglycerol, n-C16:0) (periplasm), EC 3.1.1.5, 3.1.2.-
   H2O + 1-Acyl-sn-glycero-3-phosphoglycerol (n-C16:0) → H+ + Hexadecanoate (n-C16:0) + Glycerophosphoglycerol  (periplasm)
   Genes: G_PA14_27160 [NCTC10038_01924]

97. Cardiolipin synthase (periplasmic, n-C16:1), EC 2.7.8.-
   2 Phosphatidylglycerol (dihexadec-9-enoyl, n-C16:1) ⇌ Cardiolipin (tetrahexadec-9-enoyl, n-C16:1) + Glycerol  (periplasm)
   Genes: G_PA14_71220 [NCTC10038_06070] or G_PA14_70110 [NCTC10038_05951]

98. Cardiolipin hydrolase (periplasm, n-C16:1)
   H2O + Cardiolipin (tetrahexadec-9-enoyl, n-C16:1) → H+ + 1,2-dihexadec-9-enoyl-sn-glycerol 3-phosphate + Phosphatidylglycerol (dihexadec-9-enoyl, n-C16:1)  (periplasm)

99. Cardiolipin synthase (periplasmic, n-C18:0), EC 2.7.8.-
   2 Phosphatidylglycerol (dioctadecanoyl, n-C18:0) ⇌ Cardiolipin (tetraoctadecanoyl, n-C18:0) + Glycerol  (periplasm)
   Genes: G_PA14_71220 [NCTC10038_06070] or G_PA14_70110 [NCTC10038_05951]

100. Cardiolipin hydrolase (periplasm, n-C18:0)
   H2O + Cardiolipin (tetraoctadecanoyl, n-C18:0) → H+ + 1,2-dioctadecanoyl-sn-glycerol 3-phosphate + Phosphatidylglycerol (dioctadecanoyl, n-C18:0)  (periplasm)

101. Cardiolipin synthase (periplasmic, n-C18:1), EC 2.7.8.-
   2 Phosphatidylglycerol (dioctadec-11-enoyl, n-C18:1) ⇌ Cardiolipin (tetraoctadec-11-enoyl, n-C18:1) + Glycerol  (periplasm)
   Genes: G_PA14_71220 [NCTC10038_06070] or G_PA14_70110 [NCTC10038_05951]

102. Cardiolipin hydrolase (periplasm, n-C18:1)
   H2O + Cardiolipin (tetraoctadec-11-enoyl, n-C18:1) → H+ + 1,2-dioctadec-11-enoyl-sn-glycerol 3-phosphate + Phosphatidylglycerol (dioctadec-11-enoyl, n-C18:1)  (periplasm)

103. Phosphatidylglycerol phosphate phosphatase (periplasm, n-C14:0), EC 3.1.3.27
   H2O + Phosphatidylglycerophosphate (ditetradecanoyl, n-C14:0) → Phosphate + Phosphatidylglycerol (ditetradecanoyl, n-C14:0)  (periplasm)
   Genes: G_PA14_11470 [PA14_11470]

104. Phosphatidylglycerol phosphate phosphatase (periplasm, n-C14:1), EC 3.1.3.27
   H2O + Phosphatidylglycerophosphate (ditetradec-7-enoyl, n-C14:1) → Phosphate + Phosphatidylglycerol (ditetradec-7-enoyl, n-C14:1)  (periplasm)
   Genes: G_PA14_11470 [PA14_11470]

105. Phosphatidylglycerol phosphate phosphatase (periplasm, n-C16:0), EC 3.1.3.27
   H2O + Phosphatidylglycerophosphate (dihexadecanoyl, n-C16:0) → Phosphate + Phosphatidylglycerol (dihexadecanoyl, n-C16:0)  (periplasm)
   Genes: G_PA14_11470 [PA14_11470]

106. Phosphatidylglycerol phosphate phosphatase (periplasm, n-C16:1), EC 3.1.3.27
   H2O + Phosphatidylglycerophosphate (dihexadec-9-enoyl, n-C16:1) → Phosphate + Phosphatidylglycerol (dihexadec-9-enoyl, n-C16:1)  (periplasm)
   Genes: G_PA14_11470 [PA14_11470]

107. Phosphatidylglycerol phosphate phosphatase (periplasm, n-C18:0), EC 3.1.3.27
   H2O + Phosphatidylglycerophosphate (dioctadecanoyl, n-C18:0) → Phosphate + Phosphatidylglycerol (dioctadecanoyl, n-C18:0)  (periplasm)
   Genes: G_PA14_11470 [PA14_11470]

108. Phosphatidylglycerol phosphate phosphatase (periplasm, n-C18:1), EC 3.1.3.27
   H2O + Phosphatidylglycerophosphate (dioctadec-11-enoyl, n-C18:1) → Phosphate + Phosphatidylglycerol (dioctadec-11-enoyl, n-C18:1)  (periplasm)
   Genes: G_PA14_11470 [PA14_11470]

109. Phospholipase A2 (phosphatidylethanolamine, n-C16:0) (periplasm)
   H2O + Phosphatidylethanolamine (dihexadecanoyl, n-C16:0) → H+ + Hexadecanoate (n-C16:0) + 1-Acyl-sn-glycero-3-phosphoethanolamine (n-C16:0)  (periplasm)

110. Lysophospholipase L1 (2-acylglycerophosphoethanolamine, n-C16:0) (periplasm), EC 3.1.1.5, 3.1.2.-
   H2O + 1-Acyl-sn-glycero-3-phosphoethanolamine (n-C16:0) → H+ + Hexadecanoate (n-C16:0) + Sn-Glycero-3-phosphoethanolamine  (periplasm)
   Genes: G_PA14_27160 [NCTC10038_01924]

111. Phospholipase A2 (phosphatidylethanolamine, n-C18:0) (periplasm)
   H2O + Phosphatidylethanolamine (dioctadecanoyl, n-C18:0) → H+ + Octadecanoate (n-C18:0) + 1-Acyl-sn-glycero-3-phosphoethanolamine (n-C18:0)  (periplasm)

112. Lysophospholipase L1 (2-acylglycerophosphoethanolamine, n-C18:0) (periplasm), EC 3.1.1.5, 3.1.2.-
   H2O + 1-Acyl-sn-glycero-3-phosphoethanolamine (n-C18:0) → H+ + Octadecanoate (n-C18:0) + Sn-Glycero-3-phosphoethanolamine  (periplasm)
   Genes: G_PA14_27160 [NCTC10038_01924]

113. sn-Glycerol-3-phosphate:NAD+ 2-oxidoreductase, EC 1.1.1.94
   H+ + NADH + Dihydroxyacetone phosphate → NAD+ + Glycerol 3-phosphate  (cytosol)
   Genes: G_PA14_43640 [NCTC10038_02060]

114. Phospholipase A2 (phosphatidylethanolamine, n-C12:0) (periplasm)
   H2O + Phosphatidylethanolamine (didodecanoyl, n-C12:0) → H+ + Dodecanoate (n-C12:0) + 1-Acyl-sn-glycero-3-phosphoethanolamine (n-C12:0)  (periplasm)

115. Lysophospholipase L1 (2-acylglycerophosphoethanolamine, n-C12:0) (periplasm), EC 3.1.1.5, 3.1.2.-
   H2O + 1-Acyl-sn-glycero-3-phosphoethanolamine (n-C12:0) → H+ + Dodecanoate (n-C12:0) + Sn-Glycero-3-phosphoethanolamine  (periplasm)
   Genes: G_PA14_27160 [NCTC10038_01924]

116. Phospholipase A2 (phosphatidylethanolamine, n-C16:1) (periplasm)
   H2O + Phosphatidylethanolamine (dihexadec-9enoyl, n-C16:1) → H+ + Hexadecenoate (n-C16:1) + 1-Acyl-sn-glycero-3-phosphoethanolamine (n-C16:1)  (periplasm)

117. Lysophospholipase L1 (2-acylglycerophosphoethanolamine, n-C16:1) (periplasm), EC 3.1.1.5, 3.1.2.-
   H2O + 1-Acyl-sn-glycero-3-phosphoethanolamine (n-C16:1) → H+ + Hexadecenoate (n-C16:1) + Sn-Glycero-3-phosphoethanolamine  (periplasm)
   Genes: G_PA14_27160 [NCTC10038_01924]